One subsystem of SRR9275420.asm1 (Gibbons-Lab/2021_microbiome_course_data), a genome-scale metabolic model of an organism or community that the file does not name: 3 reactions and 2 genes.
The model file names no subsystems; reactions are grouped by the subsystem or pathway that their identifiers have in BiGG, VMH, KEGG or MetaCyc, so a group may be only a fragment of its pathway.

1. UDP-N-acetylglucosamine diphosphorylase
   N-Acetyl-D-glucosamine 1-phosphate + UTP + H+ -> Diphosphate + UDP-N-acetyl-D-glucosamine  (cytosol)
   Genes: k141_32_303

2. UDP-N-acetylglucosamine 1-carboxyvinyltransferase
   Phosphoenolpyruvate + UDP-N-acetyl-D-glucosamine -> Phosphate + UDP-N-acetyl-3-O-(1-carboxyvinyl)-D-glucosamine  (cytosol)
   Genes: k141_25_33

3. UDP-N-acetylglucosamine-N-acetylmuramyl-(pentapeptide)pyrophosphoryl-undecaprenol N-acetylglucosamine transferase
   Undecaprenyl-diphospho-N-acetylmuramoyl-L-alanyl-gamma-D-glutamyl-L-lysyl-D-alanyl-D-alanine + UDP-N-acetyl-D-glucosamine <-> Undecaprenyl-diphospho-N-acetylmuramoyl-(N-acetylglucosamine)-L-alanyl-gamma-D-glutamyl-L-lysyl-D-alanyl-D-alanine + UDP + H+  (cytosol)

Subsystem: Cell Wall/Membrane/Envelope Metabolism